A KEGG organism pathway
Organism: Aulosira laxa (Prokaryotes > Bacteria > Cyanobacteriota > Aulosira) (part 1 of 7)
The steps and any description are KEGG's general ones. This genome's genes are matched to them by orthology.

Reaction sequence 1
1. Acetyl-[acyl-carrier protein] + Malonyl-[acyl-carrier protein] <=> Acetoacetyl-[acp]. Acetyl-[acyl-carrier protein] + Malonyl-[acyl-carrier protein] <=> Acetoacetyl-[acp] + CO2 + Acyl-carrier protein (R04355, EC 2.3.1.179). Catalysed by 3-oxoacyl-[acyl-carrier-protein] synthase II: NIES50_04030, NIES50_14150.
2. Acetoacetyl-[acp] <=> (3R)-3-Hydroxybutanoyl-[acyl-carrier protein]. (3R)-3-Hydroxybutanoyl-[acyl-carrier protein] + NADP+ <=> Acetoacetyl-[acp] + NADPH + H+ (R04533, EC 1.1.1.100). Catalysed by 3-oxoacyl-[acyl-carrier protein] reductase: NIES50_06540, NIES50_11760, NIES50_26330, fabG (NIES50_65810), NIES50_68370.
3. (3R)-3-Hydroxybutanoyl-[acyl-carrier protein] <=> But-2-enoyl-[acyl-carrier protein]. (3R)-3-Hydroxybutanoyl-[acyl-carrier protein] <=> But-2-enoyl-[acyl-carrier protein] + H2O (R04428, EC 4.2.1.59). Catalysed by 3-hydroxyacyl-[acyl-carrier-protein] dehydratase: NIES50_36010.
4. But-2-enoyl-[acyl-carrier protein] <=> Butyryl-[acp]. Butyryl-[acp] + NAD+ <=> But-2-enoyl-[acyl-carrier protein] + NADH + H+ (R04429, EC 1.3.1.9). Catalysed by enoyl-[acyl-carrier protein] reductase I: NIES50_10500. Alternatively: Butyryl-[acp] + NADP+ <=> But-2-enoyl-[acyl-carrier protein] + NADPH + H+ (R04430, EC 1.3.1.10). Catalysed by enoyl-[acyl-carrier protein] reductase I: NIES50_10500.
5. Butyryl-[acp] + Malonyl-[acyl-carrier protein] <=> 3-Oxohexanoyl-[acp]. Butyryl-[acp] + Malonyl-[acyl-carrier protein] <=> 3-Oxohexanoyl-[acp] + CO2 + Acyl-carrier protein (R04952, EC 2.3.1.179). Catalysed by 3-oxoacyl-[acyl-carrier-protein] synthase II: NIES50_04030, NIES50_14150.
6. 3-Oxohexanoyl-[acp] <=> (3R)-3-Hydroxyhexanoyl-[acyl-carrier protein]. (3R)-3-Hydroxyhexanoyl-[acyl-carrier protein] + NADP+ <=> 3-Oxohexanoyl-[acp] + NADPH + H+ (R04953, EC 1.1.1.100). Catalysed by 3-oxoacyl-[acyl-carrier protein] reductase: NIES50_06540, NIES50_11760, NIES50_26330, fabG, NIES50_68370.
7. (3R)-3-Hydroxyhexanoyl-[acyl-carrier protein] <=> trans-Hex-2-enoyl-[acp]. (3R)-3-Hydroxyhexanoyl-[acyl-carrier protein] <=> trans-Hex-2-enoyl-[acp] + H2O (R04954, EC 4.2.1.59). Catalysed by 3-hydroxyacyl-[acyl-carrier-protein] dehydratase: NIES50_36010.
8. trans-Hex-2-enoyl-[acp] <=> Hexanoyl-[acp]. Hexanoyl-[acp] + NAD+ <=> trans-Hex-2-enoyl-[acp] + NADH + H+ (R04955, EC 1.3.1.9). Catalysed by enoyl-[acyl-carrier protein] reductase I: NIES50_10500. Alternatively: Hexanoyl-[acp] + NADP+ <=> trans-Hex-2-enoyl-[acp] + NADPH + H+ (R04956, EC 1.3.1.10). Catalysed by enoyl-[acyl-carrier protein] reductase I: NIES50_10500.
9. Hexanoyl-[acp] + Malonyl-[acyl-carrier protein] <=> 3-Oxooctanoyl-[acp]. Hexanoyl-[acp] + Malonyl-[acyl-carrier protein] <=> 3-Oxooctanoyl-[acp] + CO2 + Acyl-carrier protein (R04957, EC 2.3.1.179). Catalysed by 3-oxoacyl-[acyl-carrier-protein] synthase II: NIES50_04030, NIES50_14150.
10. 3-Oxooctanoyl-[acp] <=> (3R)-3-Hydroxyoctanoyl-[acyl-carrier protein]. (3R)-3-Hydroxyoctanoyl-[acyl-carrier protein] + NADP+ <=> 3-Oxooctanoyl-[acp] + NADPH + H+ (R04536, EC 1.1.1.100). Catalysed by 3-oxoacyl-[acyl-carrier protein] reductase: NIES50_06540, NIES50_11760, NIES50_26330, fabG, NIES50_68370.
11. (3R)-3-Hydroxyoctanoyl-[acyl-carrier protein] <=> trans-Oct-2-enoyl-[acp]. (3R)-3-Hydroxyoctanoyl-[acyl-carrier protein] <=> trans-Oct-2-enoyl-[acp] + H2O (R04537, EC 4.2.1.59). Catalysed by 3-hydroxyacyl-[acyl-carrier-protein] dehydratase: NIES50_36010.
12. trans-Oct-2-enoyl-[acp] <=> Octanoyl-[acp]. Octanoyl-[acp] + NAD+ <=> trans-Oct-2-enoyl-[acp] + NADH + H+ (R04958, EC 1.3.1.9). Catalysed by enoyl-[acyl-carrier protein] reductase I: NIES50_10500. Alternatively: Octanoyl-[acp] + NADP+ <=> trans-Oct-2-enoyl-[acp] + NADPH + H+ (R04959, EC 1.3.1.10). Catalysed by enoyl-[acyl-carrier protein] reductase I: NIES50_10500.
13. Octanoyl-[acp] + Malonyl-[acyl-carrier protein] <=> 3-Oxodecanoyl-[acp]. Octanoyl-[acp] + Malonyl-[acyl-carrier protein] <=> 3-Oxodecanoyl-[acp] + CO2 + Acyl-carrier protein (R04960, EC 2.3.1.179). Catalysed by 3-oxoacyl-[acyl-carrier-protein] synthase II: NIES50_04030, NIES50_14150.
14. 3-Oxodecanoyl-[acp] <=> (3R)-3-Hydroxydecanoyl-[acyl-carrier protein]. (3R)-3-Hydroxydecanoyl-[acyl-carrier protein] + NADP+ <=> 3-Oxodecanoyl-[acp] + NADPH (R04534, EC 1.1.1.100). Catalysed by 3-oxoacyl-[acyl-carrier protein] reductase: NIES50_06540, NIES50_11760, NIES50_26330, fabG, NIES50_68370.
15. (3R)-3-Hydroxydecanoyl-[acyl-carrier protein] <=> trans-Dec-2-enoyl-[acp]. (3R)-3-Hydroxydecanoyl-[acyl-carrier protein] <=> trans-Dec-2-enoyl-[acp] + H2O (R04535, EC 4.2.1.59). Catalysed by 3-hydroxyacyl-[acyl-carrier-protein] dehydratase: NIES50_36010.
16. trans-Dec-2-enoyl-[acp] <=> Decanoyl-[acp]. Decanoyl-[acp] + NAD+ <=> trans-Dec-2-enoyl-[acp] + NADH + H+ (R04961, EC 1.3.1.9). Catalysed by enoyl-[acyl-carrier protein] reductase I: NIES50_10500. Alternatively: Decanoyl-[acp] + NADP+ <=> trans-Dec-2-enoyl-[acp] + NADPH + H+ (R04962, EC 1.3.1.10). Catalysed by enoyl-[acyl-carrier protein] reductase I: NIES50_10500.
17. Decanoyl-[acp] + Malonyl-[acyl-carrier protein] <=> 3-Oxododecanoyl-[acp]. Decanoyl-[acp] + Malonyl-[acyl-carrier protein] <=> 3-Oxododecanoyl-[acp] + CO2 + Acyl-carrier protein (R04963, EC 2.3.1.179). Catalysed by 3-oxoacyl-[acyl-carrier-protein] synthase II: NIES50_04030, NIES50_14150.
18. 3-Oxododecanoyl-[acp] <=> (3R)-3-Hydroxydodecanoyl-[acyl-carrier protein]. (3R)-3-Hydroxydodecanoyl-[acyl-carrier protein] + NADP+ <=> 3-Oxododecanoyl-[acp] + NADPH + H+ (R04964, EC 1.1.1.100). Catalysed by 3-oxoacyl-[acyl-carrier protein] reductase: NIES50_06540, NIES50_11760, NIES50_26330, fabG, NIES50_68370.
19. (3R)-3-Hydroxydodecanoyl-[acyl-carrier protein] <=> trans-Dodec-2-enoyl-[acp]. (3R)-3-Hydroxydodecanoyl-[acyl-carrier protein] <=> trans-Dodec-2-enoyl-[acp] + H2O (R04965, EC 4.2.1.59). Catalysed by 3-hydroxyacyl-[acyl-carrier-protein] dehydratase: NIES50_36010.
20. trans-Dodec-2-enoyl-[acp] <=> Dodecanoyl-[acyl-carrier protein]. Dodecanoyl-[acyl-carrier protein] + NAD+ <=> trans-Dodec-2-enoyl-[acp] + NADH + H+ (R04724, EC 1.3.1.9). Catalysed by enoyl-[acyl-carrier protein] reductase I: NIES50_10500. Alternatively: Dodecanoyl-[acyl-carrier protein] + NADP+ <=> trans-Dodec-2-enoyl-[acp] + NADPH + H+ (R04725, EC 1.3.1.10). Catalysed by enoyl-[acyl-carrier protein] reductase I: NIES50_10500.
21. Dodecanoyl-[acyl-carrier protein] + Malonyl-[acyl-carrier protein] <=> 3-Oxotetradecanoyl-[acp]. Dodecanoyl-[acyl-carrier protein] + Malonyl-[acyl-carrier protein] <=> 3-Oxotetradecanoyl-[acp] + CO2 + Acyl-carrier protein (R04726, EC 2.3.1.179). Catalysed by 3-oxoacyl-[acyl-carrier-protein] synthase II: NIES50_04030, NIES50_14150.
22. 3-Oxotetradecanoyl-[acp] <=> (3R)-3-Hydroxytetradecanoyl-[acyl-carrier protein]. (3R)-3-Hydroxytetradecanoyl-[acyl-carrier protein] + NADP+ <=> 3-Oxotetradecanoyl-[acp] + NADPH + H+ (R04566, EC 1.1.1.100). Catalysed by 3-oxoacyl-[acyl-carrier protein] reductase: NIES50_06540, NIES50_11760, NIES50_26330, fabG, NIES50_68370.
23. (3R)-3-Hydroxytetradecanoyl-[acyl-carrier protein] <=> trans-Tetradec-2-enoyl-[acp]. (3R)-3-Hydroxytetradecanoyl-[acyl-carrier protein] <=> trans-Tetradec-2-enoyl-[acp] + H2O (R04568, EC 4.2.1.59). Catalysed by 3-hydroxyacyl-[acyl-carrier-protein] dehydratase: NIES50_36010.
24. trans-Tetradec-2-enoyl-[acp] <=> Tetradecanoyl-[acp]. Tetradecanoyl-[acp] + NAD+ <=> trans-Tetradec-2-enoyl-[acp] + NADH + H+ (R04966, EC 1.3.1.9). Catalysed by enoyl-[acyl-carrier protein] reductase I: NIES50_10500. Alternatively: Tetradecanoyl-[acp] + NADP+ <=> trans-Tetradec-2-enoyl-[acp] + NADPH + H+ (R04967, EC 1.3.1.10). Catalysed by enoyl-[acyl-carrier protein] reductase I: NIES50_10500.
25. Tetradecanoyl-[acp] + Malonyl-[acyl-carrier protein] <=> 3-Oxohexadecanoyl-[acp]. Tetradecanoyl-[acp] + Malonyl-[acyl-carrier protein] <=> 3-Oxohexadecanoyl-[acp] + CO2 + Acyl-carrier protein (R04968, EC 2.3.1.179). Catalysed by 3-oxoacyl-[acyl-carrier-protein] synthase II: NIES50_04030, NIES50_14150.
26. 3-Oxohexadecanoyl-[acp] <=> (3R)-3-Hydroxypalmitoyl-[acyl-carrier protein]. (3R)-3-Hydroxypalmitoyl-[acyl-carrier protein] + NADP+ <=> 3-Oxohexadecanoyl-[acp] + NADPH + H+ (R04543, EC 1.1.1.100). Catalysed by 3-oxoacyl-[acyl-carrier protein] reductase: NIES50_06540, NIES50_11760, NIES50_26330, fabG, NIES50_68370.
27. (3R)-3-Hydroxypalmitoyl-[acyl-carrier protein] <=> trans-Hexadec-2-enoyl-[acp]. (3R)-3-Hydroxypalmitoyl-[acyl-carrier protein] <=> trans-Hexadec-2-enoyl-[acp] + H2O (R04544, EC 4.2.1.59). Catalysed by 3-hydroxyacyl-[acyl-carrier-protein] dehydratase: NIES50_36010.
28. trans-Hexadec-2-enoyl-[acp] <=> Hexadecanoyl-[acp]. Hexadecanoyl-[acp] + NAD+ <=> trans-Hexadec-2-enoyl-[acp] + NADH + H+ (R04969, EC 1.3.1.9). Catalysed by enoyl-[acyl-carrier protein] reductase I: NIES50_10500. Alternatively: Hexadecanoyl-[acp] + NADP+ <=> trans-Hexadec-2-enoyl-[acp] + NADPH + H+ (R04970, EC 1.3.1.10). Catalysed by enoyl-[acyl-carrier protein] reductase I: NIES50_10500.

Reaction sequence 2
1. CO2 + D-Ribulose 1,5-bisphosphate <=> 3-Phospho-D-glycerate. D-Ribulose 1,5-bisphosphate + CO2 + H2O <=> 2 3-Phospho-D-glycerate (R00024, EC 4.1.1.39). Catalysed by ribulose-bisphosphate carboxylase large chain: NIES50_15880; ribulose-bisphosphate carboxylase small chain: NIES50_15900.
2. 3-Phospho-D-glycerate <=> 3-Phospho-D-glyceroyl phosphate. ATP + 3-Phospho-D-glycerate <=> ADP + 3-Phospho-D-glyceroyl phosphate (R01512, EC 2.7.2.3). Catalysed by phosphoglycerate kinase: NIES50_34490.
3. 3-Phospho-D-glyceroyl phosphate <=> D-Glyceraldehyde 3-phosphate. D-Glyceraldehyde 3-phosphate + Orthophosphate + NAD+ <=> 3-Phospho-D-glyceroyl phosphate + NADH + H+ (R01061, EC 1.2.1.12, 1.2.1.59). Catalysed by glyceraldehyde 3-phosphate dehydrogenase (phosphorylating): NIES50_23010; glyceraldehyde-3-phosphate dehydrogenase (NAD(P)+) (phosphorylating): NIES50_36820. Alternatively: D-Glyceraldehyde 3-phosphate + Orthophosphate + NADP+ <=> 3-Phospho-D-glyceroyl phosphate + NADPH + H+ (R01063, EC 1.2.1.59). Catalysed by glyceraldehyde-3-phosphate dehydrogenase (NAD(P)+) (phosphorylating): NIES50_36820.
4. D-Glyceraldehyde 3-phosphate <=> Glycerone phosphate (R01015, EC 5.3.1.1). Catalysed by triosephosphate isomerase (TIM): NIES50_12020.
5. D-Glyceraldehyde 3-phosphate + Glycerone phosphate <=> D-Fructose 1,6-bisphosphate. D-Fructose 1,6-bisphosphate <=> Glycerone phosphate + D-Glyceraldehyde 3-phosphate (R01068, EC 4.1.2.13). Catalysed by fructose-bisphosphate aldolase, class II: NIES50_42250; fructose-bisphosphate aldolase, class I: NIES50_66240.
6. D-Fructose 1,6-bisphosphate <=> D-Fructose 6-phosphate. D-Fructose 1,6-bisphosphate + H2O <=> D-Fructose 6-phosphate + Orthophosphate (R00762, EC 3.1.3.11). Catalysed by fructose-1,6-bisphosphatase I: NIES50_33130; fructose-1,6-bisphosphatase II / sedoheptulose-1,7-bisphosphatase: NIES50_33240.
7. D-Fructose 6-phosphate + D-Glyceraldehyde 3-phosphate <=> D-Erythrose 4-phosphate + D-Xylulose 5-phosphate (R01067, EC 2.2.1.1). Catalysed by transketolase: NIES50_04050.
8. D-Erythrose 4-phosphate + Glycerone phosphate <=> Sedoheptulose 1,7-bisphosphate. Sedoheptulose 1,7-bisphosphate <=> Glycerone phosphate + D-Erythrose 4-phosphate (R01829, EC 4.1.2.13). Catalysed by fructose-bisphosphate aldolase, class II: NIES50_42250; fructose-bisphosphate aldolase, class I: NIES50_66240.
9. From the product of step 7: D-Erythrose 4-phosphate + D-Fructose 6-phosphate <=> Sedoheptulose 7-phosphate + D-Glyceraldehyde 3-phosphate. Sedoheptulose 7-phosphate + D-Glyceraldehyde 3-phosphate <=> D-Erythrose 4-phosphate + D-Fructose 6-phosphate (R08575, EC 2.2.1.2). Catalysed by transaldolase: NIES50_23030, NIES50_33120, NIES50_56140.
10. From the product of step 8: Sedoheptulose 1,7-bisphosphate <=> Sedoheptulose 7-phosphate. Sedoheptulose 1,7-bisphosphate + H2O <=> Sedoheptulose 7-phosphate + Orthophosphate (R01845, EC 3.1.3.11, 3.1.3.37). Catalysed by fructose-1,6-bisphosphatase II / sedoheptulose-1,7-bisphosphatase: NIES50_33240.
11. Sedoheptulose 7-phosphate + D-Glyceraldehyde 3-phosphate <=> D-Ribose 5-phosphate + D-Xylulose 5-phosphate (R01641, EC 2.2.1.1). Catalysed by transketolase: NIES50_04050.
12. D-Ribose 5-phosphate <=> D-Ribulose 5-phosphate (R01056, EC 5.3.1.6). Catalysed by ribose 5-phosphate isomerase A: NIES50_26830.
13. From the product of step 11: D-Xylulose 5-phosphate <=> D-Ribulose 5-phosphate. D-Ribulose 5-phosphate <=> D-Xylulose 5-phosphate (R01529, EC 5.1.3.1). Catalysed by ribulose-phosphate 3-epimerase: NIES50_37910.
14. D-Ribulose 5-phosphate <=> D-Ribulose 1,5-bisphosphate. ATP + D-Ribulose 5-phosphate <=> ADP + D-Ribulose 1,5-bisphosphate (R01523, EC 2.7.1.19). Catalysed by phosphoribulokinase: NIES50_21630, NIES50_26470.

Reaction sequence 3
1. 5-Phospho-alpha-D-ribose 1-diphosphate + L-Glutamine <=> 5-Phosphoribosylamine. 5-Phosphoribosylamine + Diphosphate + L-Glutamate <=> L-Glutamine + 5-Phospho-alpha-D-ribose 1-diphosphate + H2O (R01072, EC 2.4.2.14). Catalysed by amidophosphoribosyltransferase: NIES50_34280.
2. 5-Phosphoribosylamine <=> 5'-Phosphoribosylglycinamide. ATP + 5-Phosphoribosylamine + Glycine <=> ADP + Orthophosphate + 5'-Phosphoribosylglycinamide (R04144, EC 6.3.4.13). Catalysed by phosphoribosylamine---glycine ligase: NIES50_52730.
3. 5'-Phosphoribosylglycinamide <=> 5'-Phosphoribosyl-N-formylglycinamide. 10-Formyltetrahydrofolate + 5'-Phosphoribosylglycinamide <=> Tetrahydrofolate + 5'-Phosphoribosyl-N-formylglycinamide (R04325, EC 2.1.2.2). Catalysed by phosphoribosylglycinamide formyltransferase 1: NIES50_64110. Alternatively: Formate + ATP + 5'-Phosphoribosylglycinamide <=> ADP + Orthophosphate + 5'-Phosphoribosyl-N-formylglycinamide (R06974, EC 6.3.1.21). Catalysed by phosphoribosylglycinamide formyltransferase 2: NIES50_41170.
4. 5'-Phosphoribosyl-N-formylglycinamide <=> 2-(Formamido)-N1-(5'-phosphoribosyl)acetamidine. ATP + 5'-Phosphoribosyl-N-formylglycinamide + L-Glutamine + H2O <=> ADP + Orthophosphate + 2-(Formamido)-N1-(5'-phosphoribosyl)acetamidine + L-Glutamate (R04463, EC 6.3.5.3). Catalysed by phosphoribosylformylglycinamidine synthase subunit PurS: NIES50_65050; phosphoribosylformylglycinamidine synthase subunit PurQ / glutaminase: NIES50_65040; phosphoribosylformylglycinamidine synthase subunit PurL: NIES50_34290.
5. 2-(Formamido)-N1-(5'-phosphoribosyl)acetamidine <=> Aminoimidazole ribotide. ATP + 2-(Formamido)-N1-(5'-phosphoribosyl)acetamidine <=> ADP + Orthophosphate + Aminoimidazole ribotide (R04208, EC 6.3.3.1). Catalysed by phosphoribosylformylglycinamidine cyclo-ligase: NIES50_64180.
6. Aminoimidazole ribotide <=> 5-Carboxyamino-1-(5-phospho-D-ribosyl)imidazole. ATP + Aminoimidazole ribotide + HCO3- <=> ADP + Orthophosphate + 5-Carboxyamino-1-(5-phospho-D-ribosyl)imidazole (R07404, EC 6.3.4.18). Catalysed by 5-(carboxyamino)imidazole ribonucleotide synthase: NIES50_12710.
7. 5-Carboxyamino-1-(5-phospho-D-ribosyl)imidazole <=> 1-(5-Phospho-D-ribosyl)-5-amino-4-imidazolecarboxylate (R07405, EC 5.4.99.18). Catalysed by 5-(carboxyamino)imidazole ribonucleotide mutase: NIES50_12950.
8. 1-(5-Phospho-D-ribosyl)-5-amino-4-imidazolecarboxylate <=> 1-(5'-Phosphoribosyl)-5-amino-4-(N-succinocarboxamide)-imidazole. ATP + 1-(5-Phospho-D-ribosyl)-5-amino-4-imidazolecarboxylate + L-Aspartate <=> ADP + Orthophosphate + 1-(5'-Phosphoribosyl)-5-amino-4-(N-succinocarboxamide)-imidazole (R04591, EC 6.3.2.6). Catalysed by phosphoribosylaminoimidazole-succinocarboxamide synthase: NIES50_36040.
9. 1-(5'-Phosphoribosyl)-5-amino-4-(N-succinocarboxamide)-imidazole <=> 1-(5'-Phosphoribosyl)-5-amino-4-imidazolecarboxamide. 1-(5'-Phosphoribosyl)-5-amino-4-(N-succinocarboxamide)-imidazole <=> Fumarate + 1-(5'-Phosphoribosyl)-5-amino-4-imidazolecarboxamide (R04559, EC 4.3.2.2). Catalysed by adenylosuccinate lyase: NIES50_16680.
10. 1-(5'-Phosphoribosyl)-5-amino-4-imidazolecarboxamide <=> 1-(5'-Phosphoribosyl)-5-formamido-4-imidazolecarboxamide. 10-Formyltetrahydrofolate + 1-(5'-Phosphoribosyl)-5-amino-4-imidazolecarboxamide <=> Tetrahydrofolate + 1-(5'-Phosphoribosyl)-5-formamido-4-imidazolecarboxamide (R04560, EC 2.1.2.3). Catalysed by phosphoribosylaminoimidazolecarboxamide formyltransferase / IMP cyclohydrolase: purH (NIES50_57450).
11. 1-(5'-Phosphoribosyl)-5-formamido-4-imidazolecarboxamide <=> IMP. IMP + H2O <=> 1-(5'-Phosphoribosyl)-5-formamido-4-imidazolecarboxamide (R01127, EC 3.5.4.10). Catalysed by phosphoribosylaminoimidazolecarboxamide formyltransferase / IMP cyclohydrolase: purH.

Reaction sequence 4
1. beta-D-Glucose 6-phosphate <=> D-Glucono-1,5-lactone 6-phosphate. beta-D-Glucose 6-phosphate + NADP+ <=> D-Glucono-1,5-lactone 6-phosphate + NADPH + H+ (R02736, EC 1.1.1.363, 1.1.1.49). Catalysed by glucose-6-phosphate 1-dehydrogenase: zwf (NIES50_33110), NIES50_50760, NIES50_70660. Alternatively: beta-D-Glucose 6-phosphate + NAD+ <=> D-Glucono-1,5-lactone 6-phosphate + NADH + H+ (R10907, EC 1.1.1.363). Catalysed by glucose-6-phosphate 1-dehydrogenase: zwf, NIES50_50760, NIES50_70660.
2. D-Glucono-1,5-lactone 6-phosphate <=> 6-Phospho-D-gluconate. D-Glucono-1,5-lactone 6-phosphate + H2O <=> 6-Phospho-D-gluconate (R02035, EC 3.1.1.31). Catalysed by 6-phosphogluconolactonase: NIES50_07760.
3. 6-Phospho-D-gluconate <=> D-Ribulose 5-phosphate. 6-Phospho-D-gluconate + NADP+ <=> D-Ribulose 5-phosphate + CO2 + NADPH + H+ (R01528, EC 1.1.1.44). Catalysed by 6-phosphogluconate dehydrogenase: NIES50_30790. Alternatively: 6-Phospho-D-gluconate + NAD+ <=> D-Ribulose 5-phosphate + CO2 + NADH + H+ (R10221, EC 1.1.1.343). Catalysed by 6-phosphogluconate dehydrogenase: NIES50_30790.
4. D-Ribulose 5-phosphate <=> D-Xylulose 5-phosphate. Reaction R01529 (NIES50_37910), as in step 13 of reaction sequence 2.
5. From the product of step 3: D-Ribulose 5-phosphate <=> D-Ribose 5-phosphate. Reaction R01056 (NIES50_26830), as in step 12 of reaction sequence 2.
6. D-Ribose 5-phosphate + D-Xylulose 5-phosphate <=> Sedoheptulose 7-phosphate + D-Glyceraldehyde 3-phosphate. Reaction R01641 (NIES50_04050), as in step 11 of reaction sequence 2.
7. Sedoheptulose 7-phosphate + D-Glyceraldehyde 3-phosphate <=> D-Erythrose 4-phosphate + D-Fructose 6-phosphate. Reaction R08575 (NIES50_23030, NIES50_33120, NIES50_56140), as in step 9 of reaction sequence 2.
8. D-Erythrose 4-phosphate + D-Xylulose 5-phosphate <=> D-Fructose 6-phosphate + D-Glyceraldehyde 3-phosphate. Reaction R01067 (NIES50_04050), as in step 7 of reaction sequence 2.
9. D-Fructose 6-phosphate <=> alpha-D-Glucose 6-phosphate. alpha-D-Glucose 6-phosphate <=> D-Fructose 6-phosphate (R13199, EC 5.3.1.9). Catalysed by glucose-6-phosphate isomerase: NIES50_33340.
10. alpha-D-Glucose 6-phosphate <=> beta-D-Glucose 6-phosphate (R02739, EC 5.3.1.9). Catalysed by glucose-6-phosphate isomerase: NIES50_33340.

Reaction sequence 5
1. alpha-D-Glucose <=> alpha-D-Glucose 6-phosphate. ATP + alpha-D-Glucose <=> ADP + alpha-D-Glucose 6-phosphate (R01786, EC 2.7.1.2). Catalysed by glucokinase: NIES50_23760; glucokinase: NIES50_08460, NIES50_44290. Alternatively: Polyphosphate + alpha-D-Glucose <=> Polyphosphate + alpha-D-Glucose 6-phosphate (R02189, EC 2.7.1.63). Catalysed by polyphosphate glucokinase: NIES50_58550.
2. alpha-D-Glucose 6-phosphate <=> D-Fructose 6-phosphate. Reaction R13199 (NIES50_33340), as in step 9 of reaction sequence 4.
3. D-Fructose 6-phosphate <=> D-Fructose 1,6-bisphosphate. ATP + D-Fructose 6-phosphate <=> ADP + D-Fructose 1,6-bisphosphate (R00756, EC 2.7.1.11). Catalysed by ATP-dependent phosphofructokinase / diphosphate-dependent phosphofructokinase: NIES50_63480, NIES50_65230.
4. D-Fructose 1,6-bisphosphate <=> Glycerone phosphate + D-Glyceraldehyde 3-phosphate. Reaction R01068 (NIES50_42250, NIES50_66240), as in step 5 of reaction sequence 2.
5. Glycerone phosphate <=> D-Glyceraldehyde 3-phosphate. Reaction R01015 (NIES50_12020), as in step 4 of reaction sequence 2.
6. D-Glyceraldehyde 3-phosphate <=> 3-Phospho-D-glyceroyl phosphate. Reaction R01061 (NIES50_23010, NIES50_36820), as in step 3 of reaction sequence 2. Alternatively: Reaction R01063 (NIES50_36820), as in step 3 of reaction sequence 2.
7. 3-Phospho-D-glyceroyl phosphate <=> 3-Phospho-D-glycerate. Reaction R01512 (NIES50_34490), as in step 2 of reaction sequence 2.
8. 3-Phospho-D-glycerate <=> 2-Phospho-D-glycerate. 2-Phospho-D-glycerate <=> 3-Phospho-D-glycerate (R01518, EC 5.4.2.12). Catalysed by 2,3-bisphosphoglycerate-independent phosphoglycerate mutase: NIES50_03180.
9. 2-Phospho-D-glycerate <=> Phosphoenolpyruvate. 2-Phospho-D-glycerate <=> Phosphoenolpyruvate + H2O (R00658, EC 4.2.1.11). Catalysed by enolase 1/2/3: NIES50_10730.
10. Phosphoenolpyruvate <=> Pyruvate. ATP + Pyruvate <=> ADP + Phosphoenolpyruvate (R00200, EC 2.7.1.40). Catalysed by pyruvate kinase: NIES50_16090, NIES50_23020, pykF4 (NIES50_64020).

Reaction sequence 6
1. L-Glutamate <=> L-Glutamyl-tRNA(Glu). tRNA(Glu) + L-Glutamate + ATP <=> L-Glutamyl-tRNA(Glu) + Diphosphate + AMP (R05578, EC 6.1.1.17). Catalysed by glutamyl-tRNA synthetase: gltX (NIES50_17340).
2. L-Glutamyl-tRNA(Glu) <=> (S)-4-Amino-5-oxopentanoate. L-Glutamyl-tRNA(Glu) + NADPH + H+ <=> (S)-4-Amino-5-oxopentanoate + tRNA(Glu) + NADP+ (R04109, EC 1.2.1.70). Catalysed by glutamyl-tRNA reductase: NIES50_33250.
3. (S)-4-Amino-5-oxopentanoate <=> 5-Aminolevulinate. 5-Aminolevulinate <=> (S)-4-Amino-5-oxopentanoate (R02272, EC 5.4.3.8). Catalysed by glutamate-1-semialdehyde 2,1-aminomutase: NIES50_20560, NIES50_31010.
4. 5-Aminolevulinate <=> Porphobilinogen. 2 5-Aminolevulinate <=> Porphobilinogen + 2 H2O (R00036, EC 4.2.1.24). Catalysed by porphobilinogen synthase: NIES50_28300.
5. Porphobilinogen <=> Hydroxymethylbilane. 4 Porphobilinogen + H2O <=> Hydroxymethylbilane + 4 Ammonia (R00084, EC 2.5.1.61). Catalysed by hydroxymethylbilane synthase: NIES50_34720.
6. Hydroxymethylbilane <=> Uroporphyrinogen III. Hydroxymethylbilane <=> Uroporphyrinogen III + H2O (R03165, EC 4.2.1.75). Catalysed by uroporphyrinogen-III synthase: NIES50_26050; uroporphyrinogen III methyltransferase / synthase: NIES50_25340.
7. Uroporphyrinogen III <=> Coproporphyrinogen III. Uroporphyrinogen III <=> Coproporphyrinogen III + 4 CO2 (R03197, EC 4.1.1.37). Catalysed by uroporphyrinogen decarboxylase: NIES50_58700.
8. Coproporphyrinogen III <=> Protoporphyrinogen IX. Coproporphyrinogen III + Oxygen <=> Protoporphyrinogen IX + 2 CO2 + 2 H2O (R03220, EC 1.3.3.3). Catalysed by coproporphyrinogen III oxidase: NIES50_08630, NIES50_20100. Alternatively: Coproporphyrinogen III + 2 S-Adenosyl-L-methionine <=> Protoporphyrinogen IX + 2 CO2 + 2 L-Methionine + 2 5'-Deoxyadenosine (R06895, EC 1.3.98.3). Catalysed by oxygen-independent coproporphyrinogen III oxidase: NIES50_12160, NIES50_45770.
9. Protoporphyrinogen IX <=> Protoporphyrin. Protoporphyrinogen IX + 3 Acceptor <=> Protoporphyrin + 3 Reduced acceptor (R12605, EC 1.3.99.-). Catalysed by protoporphyrinogen IX oxidase: NIES50_22870.
10. Protoporphyrin <=> Heme. Protoporphyrin + Fe2+ <=> Heme + 2 H+ (R00310, EC 4.98.1.1). Catalysed by protoporphyrin/coproporphyrin ferrochelatase: NIES50_11620, NIES50_16720.

Reaction sequence 7 (genes listed for only part of it)
1. Geranylgeranyl diphosphate <=> Prephytoene diphosphate. 2 Geranylgeranyl diphosphate <=> Diphosphate + Prephytoene diphosphate (R02065, EC 2.5.1.32). Catalysed by 15-cis-phytoene synthase: NIES50_64360.
2. Prephytoene diphosphate <=> 15-cis-Phytoene. Prephytoene diphosphate <=> Diphosphate + 15-cis-Phytoene (R04218, EC 2.5.1.32). Catalysed by 15-cis-phytoene synthase: NIES50_64360.
3. 15-cis-Phytoene <=> 15,9'-dicis-Phytofluene. 15-cis-Phytoene + Plastoquinone <=> 15,9'-dicis-Phytofluene + Plastoquinol (R09653, EC 1.3.5.5). Catalysed by 15-cis-phytoene desaturase: NIES50_64370.
4. 15,9'-dicis-Phytofluene <=> 9,15,9'-tricis-zeta-Carotene. 15,9'-dicis-Phytofluene + Plastoquinone <=> 9,15,9'-tricis-zeta-Carotene + Plastoquinol (R09654, EC 1.3.5.5). Catalysed by 15-cis-phytoene desaturase: NIES50_64370.
5. 9,15,9'-tricis-zeta-Carotene <=> 9,9'-dicis-zeta-Carotene (R09655, EC 5.2.1.12). Catalysed by zeta-carotene isomerase: NIES50_14010.
6. 9,9'-dicis-zeta-Carotene <=> 7,9,9'-tricis-Neurosporene. 9,9'-dicis-zeta-Carotene + Quinone <=> 7,9,9'-tricis-Neurosporene + Hydroquinone (R09656, EC 1.3.5.6). Catalysed by zeta-carotene desaturase: NIES50_11860.
7. 7,9,9'-tricis-Neurosporene <=> 7,9,7',9'-tetracis-Lycopene. 7,9,9'-tricis-Neurosporene + Quinone <=> 7,9,7',9'-tetracis-Lycopene + Hydroquinone (R09658, EC 1.3.5.6). Catalysed by zeta-carotene desaturase: NIES50_11860.
8. 7,9,7',9'-tetracis-Lycopene <=> Lycopene (R07512, EC 5.2.1.13). Catalysed by prolycopene isomerase: NIES50_41200.
9. From the product of step 2: 15-cis-Phytoene <=> all-trans-Phytofluene. Reaction R09692. No gene is listed for this step.
10. all-trans-Phytofluene <=> all-trans-zeta-Carotene. all-trans-Phytofluene + Acceptor <=> all-trans-zeta-Carotene + Reduced acceptor (R04787, EC 1.3.5.5). Catalysed by 15-cis-phytoene desaturase: NIES50_64370.
11. all-trans-zeta-Carotene <=> all-trans-Neurosporene. all-trans-zeta-Carotene + Reduced acceptor + Oxygen <=> all-trans-Neurosporene + 2 H2O + Acceptor (R04798, EC 1.3.5.6). Catalysed by zeta-carotene desaturase: NIES50_11860.
12. all-trans-Neurosporene <=> Lycopene. all-trans-Neurosporene + Reduced acceptor + Oxygen <=> Lycopene + Acceptor + 2 H2O (R04800, EC 1.3.5.6). Catalysed by zeta-carotene desaturase: NIES50_11860.

Reaction sequence 8 (genes listed for only part of it)
1. Chorismate <=> Isochorismate (R01717, EC 5.4.4.2). Catalysed by menaquinone-specific isochorismate synthase: NIES50_08830.
2. Isochorismate <=> 2-Succinyl-5-enolpyruvyl-6-hydroxy-3-cyclohexene-1-carboxylate. Isochorismate + 2-Oxoglutarate <=> 2-Succinyl-5-enolpyruvyl-6-hydroxy-3-cyclohexene-1-carboxylate + CO2 (R08165, EC 2.2.1.9). Catalysed by 2-succinyl-5-enolpyruvyl-6-hydroxy-3-cyclohexene-1-carboxylate synthase: NIES50_15620.
3. 2-Succinyl-5-enolpyruvyl-6-hydroxy-3-cyclohexene-1-carboxylate <=> (1R,6R)-6-Hydroxy-2-succinylcyclohexa-2,4-diene-1-carboxylate. 2-Succinyl-5-enolpyruvyl-6-hydroxy-3-cyclohexene-1-carboxylate <=> (1R,6R)-6-Hydroxy-2-succinylcyclohexa-2,4-diene-1-carboxylate + Pyruvate (R08166, EC 4.2.99.20). Catalysed by 2-succinyl-6-hydroxy-2,4-cyclohexadiene-1-carboxylate synthase: NIES50_24490.
4. (1R,6R)-6-Hydroxy-2-succinylcyclohexa-2,4-diene-1-carboxylate <=> 2-Succinylbenzoate. 2-Succinylbenzoate + H2O <=> (1R,6R)-6-Hydroxy-2-succinylcyclohexa-2,4-diene-1-carboxylate (R04031, EC 4.2.1.113). Catalysed by o-succinylbenzoate synthase: menC (NIES50_08810).
5. 2-Succinylbenzoate <=> 2-Succinylbenzoyl-CoA. ATP + 2-Succinylbenzoate + CoA <=> AMP + Diphosphate + 2-Succinylbenzoyl-CoA (R04030, EC 6.2.1.26). Catalysed by o-succinylbenzoate---CoA ligase: NIES50_08800.
6. 2-Succinylbenzoyl-CoA <=> 1,4-Dihydroxy-2-naphthoyl-CoA. 2-Succinylbenzoyl-CoA <=> 1,4-Dihydroxy-2-naphthoyl-CoA + H2O (R07263, EC 4.1.3.36). Catalysed by naphthoate synthase: NIES50_15580.
7. 1,4-Dihydroxy-2-naphthoyl-CoA <=> 1,4-Dihydroxy-2-naphthoate. 1,4-Dihydroxy-2-naphthoyl-CoA + H2O <=> 1,4-Dihydroxy-2-naphthoate + CoA (R07262, EC 3.1.2.28). Catalysed by 1,4-dihydroxy-2-naphthoyl-CoA hydrolase: NIES50_08790.
8. 1,4-Dihydroxy-2-naphthoate <=> 2-Carboxy-1,4-naphthoquinone. Reaction R12254. No gene is listed for this step.
9. 2-Carboxy-1,4-naphthoquinone + Phytyl diphosphate <=> 2-Phytyl-1,4-naphthoquinone. Phytyl diphosphate + 2-Carboxy-1,4-naphthoquinone <=> 2-Phytyl-1,4-naphthoquinone + Diphosphate + CO2 (R12255, EC 2.5.1.130). Catalysed by 2-carboxy-1,4-naphthoquinone phytyltransferase: NIES50_08820.
10. 2-Phytyl-1,4-naphthoquinone <=> Demethylphylloquinol. 2-Phytyl-1,4-naphthoquinone + NADPH + H+ <=> Demethylphylloquinol + NADP+ (R11061, EC 1.6.5.12). Catalysed by demethylphylloquinone reductase: NIES50_13870.
11. Demethylphylloquinol <=> Phylloquinol. Demethylphylloquinol + S-Adenosyl-L-methionine <=> Phylloquinol + S-Adenosyl-L-homocysteine (R04994, EC 2.1.1.329). Catalysed by demethylphylloquinol methyltransferase: ubiE (NIES50_26520).

Reaction sequence 9
1. D-Glyceraldehyde 3-phosphate + Pyruvate <=> 1-Deoxy-D-xylulose 5-phosphate. Pyruvate + D-Glyceraldehyde 3-phosphate <=> 1-Deoxy-D-xylulose 5-phosphate + CO2 (R05636, EC 2.2.1.7). Catalysed by 1-deoxy-D-xylulose-5-phosphate synthase: NIES50_32610.
2. 1-Deoxy-D-xylulose 5-phosphate <=> 2-C-Methyl-D-erythritol 4-phosphate. 2-C-Methyl-D-erythritol 4-phosphate + NADP+ <=> 1-Deoxy-D-xylulose 5-phosphate + NADPH + H+ (R05688, EC 1.1.1.267). Catalysed by 1-deoxy-D-xylulose-5-phosphate reductoisomerase: NIES50_29130.
3. 2-C-Methyl-D-erythritol 4-phosphate <=> 4-(Cytidine 5'-diphospho)-2-C-methyl-D-erythritol. 2-C-Methyl-D-erythritol 4-phosphate + CTP <=> 4-(Cytidine 5'-diphospho)-2-C-methyl-D-erythritol + Diphosphate (R05633, EC 2.7.7.60). Catalysed by 2-C-methyl-D-erythritol 4-phosphate cytidylyltransferase: NIES50_05520.
4. 4-(Cytidine 5'-diphospho)-2-C-methyl-D-erythritol <=> 2-Phospho-4-(cytidine 5'-diphospho)-2-C-methyl-D-erythritol. 4-(Cytidine 5'-diphospho)-2-C-methyl-D-erythritol + ATP <=> 2-Phospho-4-(cytidine 5'-diphospho)-2-C-methyl-D-erythritol + ADP (R05634, EC 2.7.1.148). Catalysed by 4-diphosphocytidyl-2-C-methyl-D-erythritol kinase: NIES50_50540.
5. 2-Phospho-4-(cytidine 5'-diphospho)-2-C-methyl-D-erythritol <=> 2-C-Methyl-D-erythritol 2,4-cyclodiphosphate. 2-Phospho-4-(cytidine 5'-diphospho)-2-C-methyl-D-erythritol <=> 2-C-Methyl-D-erythritol 2,4-cyclodiphosphate + CMP (R05637, EC 4.6.1.12). Catalysed by 2-C-methyl-D-erythritol 2,4-cyclodiphosphate synthase: NIES50_29750.
6. 2-C-Methyl-D-erythritol 2,4-cyclodiphosphate <=> 1-Hydroxy-2-methyl-2-butenyl 4-diphosphate. 2-C-Methyl-D-erythritol 2,4-cyclodiphosphate + 2 Reduced ferredoxin <=> 1-Hydroxy-2-methyl-2-butenyl 4-diphosphate + H2O + 2 Oxidized ferredoxin (R08689, EC 1.17.7.1). Catalysed by (E)-4-hydroxy-3-methylbut-2-enyl-diphosphate synthase: NIES50_05580. Alternatively: 1-Hydroxy-2-methyl-2-butenyl 4-diphosphate + H2O + Oxidized flavodoxin <=> 2-C-Methyl-D-erythritol 2,4-cyclodiphosphate + Reduced flavodoxin (R10859, EC 1.17.7.3). Catalysed by (E)-4-hydroxy-3-methylbut-2-enyl-diphosphate synthase: NIES50_05580.
7. 1-Hydroxy-2-methyl-2-butenyl 4-diphosphate <=> Isopentenyl diphosphate. 1-Hydroxy-2-methyl-2-butenyl 4-diphosphate + 2 Reduced ferredoxin + 2 H+ <=> Isopentenyl diphosphate + 2 Oxidized ferredoxin + H2O (R05884, EC 1.17.7.4). Catalysed by 4-hydroxy-3-methylbut-2-en-1-yl diphosphate reductase: NIES50_63140.
8. Isopentenyl diphosphate <=> Dimethylallyl diphosphate (R01123, EC 5.3.3.2). Catalysed by isopentenyl-diphosphate Delta-isomerase: NIES50_21510.

The pathway described above: Metabolic pathways - Aulosira laxa
KEGG pathway alax01100
Class: Pathway map
